One subsystem of AGORA2 Escherichia coli O104 H4 str 11 02281, a genome-scale metabolic model of Escherichia coli O104 H4 str 11 02281, version 2.01: 6 reactions and 8 genes.

reaction | equation | compartment | EC | gene rule | PMID
Carnityl-CoA dehydratse | L-Carnitinyl-CoA <=> crotonobetainyl-CoA + H2O | cytosol | 4.2.1.149 | WP_000004397.1 or BAE61_RS16800 | -
2,3-dihydroxybenzoate adenylate synthase | 2,3-Dihydroxybenzoate + ATP + H+ => (2,3-Dihydroxybenzoyl)adenylate + Diphosphate | cytosol | 2.7.7.58 | BAE61_RS19625 | -
Protein arginine iminohydrolase | L-Arginyl-Protein + H2O + H+ <=> Ammonium + Protein L-citrulline | cytosol | - | BAE61_RS19270 | -
NADPH protein-disulfide oxidoreductase | NADP+ + Protein dithiol <=> H+ + NADPH + Protein disulfide | cytosol | - | BAE61_RS14980 | -
triphosphoribosyl-dephospho-CoA synthase | ATP + Dephospho-CoA + H+ <=> Adenine + 2-(5-triphosphoribosyl)-3-dephospho-CoA | cytosol | - | WP_001386982.1 or BAE61_RS01945 | -
Peptide-methionine thioredoxin-disulfide S-oxidoreductase | H2O + Peptide-L-methionine + Oxidized thioredoxin <=> Peptide-L-methionine (R)-S-oxide + Reduced thioredoxin | cytosol | - | BAE61_RS23465 | -

Subsystem: Others